One subsystem of SRR9205621.asm1 (Gibbons-Lab/2021_microbiome_course_data), a genome-scale metabolic model of an organism or community that the file does not name: 16 reactions and 6 genes.
The model file names no subsystems; reactions are grouped by the subsystem or pathway that their identifiers have in BiGG, VMH, KEGG or MetaCyc, so a group may be only a fragment of its pathway.

1. Fatty acid  CoA ligase  tetradecenoate, EC 6.2.1.3
   ATP + CoA + Tetradecenoate (n-C14:1) => AMP + Diphosphate + Tetradecenoyl-CoA (n-C14:1CoA)  (cytosol)
   Genes: k141_15_28 or k141_24_73 or k141_43_121
   MetaNetX MNXR99148

2. Fatty acid  CoA ligase  hexanoate
   ATP + CoA + Hexanoate (n-C6:0) => AMP + Hexanoyl-CoA (n-C6:0CoA) + Diphosphate  (cytosol)
   Genes: k141_24_73

3. Malonyl-CoA Decarboxylase cytoplasmic, EC 4.1.1.9
   H+ + Malonyl CoA => Acetyl-CoA + CO2  (cytosol)
   Genes: k141_38_104
   Rhea 18781, 18782; KEGG R00233; MetaNetX MNXR101412

4. Fatty acid synthase  n C80   lumped reaction, EC 2.3.1.85
   Acetyl-CoA + 8 H+ + 3 Malonyl CoA + 6 NADPH => 3 CO2 + 4 CoA + 2 H2O + 6 NADP+ + Octanoate (n-C8:0)  (cytosol)
   Genes: k141_58_57
   MetaNetX MNXR99416

5. Fatty acid synthase  n C100, EC 2.3.1.85
   3 H+ + Malonyl CoA + 2 NADPH + Octanoate (n-C8:0) => CO2 + CoA + Decanoate (n-C10:0) + H2O + 2 NADP+  (cytosol)
   Genes: k141_58_57
   MetaNetX MNXR99382

6. Fatty acid synthase  n C120, EC 2.3.1.85
   Decanoate (n-C10:0) + 3 H+ + Malonyl CoA + 2 NADPH => CO2 + CoA + Dodecanoate (n-C12:0) + H2O + 2 NADP+  (cytosol)
   Genes: k141_58_57
   MetaNetX MNXR99386

7. Fatty acid synthase  n C140, EC 2.3.1.85
   Dodecanoate (n-C12:0) + 3 H+ + Malonyl CoA + 2 NADPH => CO2 + CoA + H2O + 2 NADP+ + Tetradecanoate (n-C14:0)  (cytosol)
   Genes: k141_41_24 or k141_58_57
   MetaNetX MNXR99390

8. Fatty acid synthase  n C160, EC 2.3.1.85
   3 H+ + Malonyl CoA + 2 NADPH + Tetradecanoate (n-C14:0) => CO2 + CoA + H2O + Hexadecanoate (n-C16:0) + 2 NADP+  (cytosol)
   Genes: k141_58_57
   MetaNetX MNXR99396

9. Fatty acid synthase  n C180, EC 2.3.1.85
   3 H+ + Hexadecanoate (n-C16:0) + Malonyl CoA + 2 NADPH => CO2 + CoA + H2O + 2 NADP+ + Octadecanoate (n-C18:0)  (cytosol)
   Genes: k141_58_57
   MetaNetX MNXR99402

10. Fatty acid oxidation (octadecanoate)
   ATP + 9 CoA + 8 FAD + 8 H2O + 8 NAD+ + Octadecanoate (n-C18:0) => 9 Acetyl-CoA + AMP + 8 FADH2 + 8 H+ + 8 NADH + Diphosphate  (cytosol)
   MetaNetX MNXR99259

11. Fatty acid synthase  n C181
   4 H+ + Hexadecanoate (n-C16:0) + Malonyl CoA + 3 NADPH + O2 => CO2 + CoA + 3 H2O + 3 NADP+ + Octadecenoate (n-C18:1)  (cytosol)
   Genes: k141_58_57
   MetaNetX MNXR99406

12. Fatty acid synthase  n C161
   4 H+ + Malonyl CoA + 3 NADPH + O2 + Tetradecanoate (n-C14:0) => CO2 + CoA + 3 H2O + Hexadecenoate (n-C16:1) + 3 NADP+  (cytosol)
   Genes: k141_58_57
   MetaNetX MNXR99400

13. FAO11
   ATP + 8 CoA + 6 FAD + 7 H2O + Hexadecenoate (n-C16:1) + 7 NAD+ => 8 Acetyl-CoA + AMP + 6 FADH2 + 7 H+ + 7 NADH + Diphosphate  (cytosol)
   MetaNetX MNXR99247

14. Long-Chain-Fatty-Acid Coenzyme A Ligase
   ATP + CoA + Dodecanoate (n-C12:0) => AMP + Dodecanoyl-CoA (n-C12:0CoA) + Diphosphate  (cytosol)
   Genes: k141_15_28 or k141_24_73 or k141_43_121

15. Fatty acid CoA thioesterase  pentanoate
   H2O + Pentanoyl-CoA => CoA + H+ + Pentanoate  (cytosol)

16. Fatty acid  CoA ligase  pentanoate
   ATP + CoA + Pentanoate => AMP + Diphosphate + Pentanoyl-CoA  (cytosol)
   Genes: k141_24_73

Subsystem: Fatty Acid Metabolism